Purine synthesis in Streptococcus mutans TCI 196
Subsystem of AGORA2 Streptococcus mutans TCI 196, a genome-scale metabolic model of Streptococcus mutans TCI 196, version 2.01. It holds 11 reactions and 17 genes.

- N6-(1,2-Dicarboxyethyl)-AMP <-> AMP + Fumarate in the cytosol. adenylsuccinate lyase (EC 4.3.2.2), encoded by (K9M_RS0100275 or WP_025992578.1) or (WP_025992578.1 or K9M_RS0100275).
- (S)-2-[5-Amino-1-(5-phospho-D-ribosyl)imidazole-4-carboxamido]succinate <-> 5-Amino-1-(5-Phospho-D-ribosyl)imidazole-4-carboxamide + Fumarate in the cytosol. adenylosuccinate lyase (EC 4.3.2.2), encoded by (K9M_RS0100275 or WP_025992578.1) or (K9M_RS0100275 or WP_025992578.1).
- 10-Formyltetrahydrofolate + 5-Amino-1-(5-Phospho-D-ribosyl)imidazole-4-carboxamide <-> 5-Formamido-1-(5-phospho-D-ribosyl)imidazole-4-carboxamide + 5,6,7,8-Tetrahydrofolate in the cytosol. Phosphoribosylaminoimidazolecarboxamide Formyltransferase (EC 2.1.2.3), encoded by K9M_RS0100205 and K9M_RS0100205.
- Water + IMP <-> 5-Formamido-1-(5-phospho-D-ribosyl)imidazole-4-carboxamide in the cytosol. IMP Cyclohydrolase (EC 2.1.2.3, 3.5.4.10), encoded by K9M_RS0100205 and K9M_RS0100205.
- L-glutamine + Water + 5-Phospho-alpha-D-ribose 1-diphosphate -> L-glutamate + Diphosphate + 5-Phospho-beta-D-ribosylamine in the cytosol. Glutamine Phosphoribosyldiphosphate Amidotransferase (EC 2.4.2.14), encoded by (purF [WP_002263130.1] or K9M_RS0100180) or (trpD [WP_002262053.1] or K9M_RS0102345).
- ATP + Glycine + 5-Phospho-beta-D-ribosylamine -> ADP + N1-(5-Phospho-D-ribosyl)glycinamide + proton + hydrogenphosphate in the cytosol. phosphoribosylglycinamide synthetase (EC 6.3.4.13), encoded by WP_019313469.1 or K9M_RS0100245.
- 10-Formyltetrahydrofolate + N1-(5-Phospho-D-ribosyl)glycinamide -> N2-Formyl-N1-(5-phospho-D-ribosyl)glycinamide + proton + 5,6,7,8-Tetrahydrofolate in the cytosol. phosphoribosylglycinamide formyltransferase, irreversible (EC 2.1.2.2), encoded by (K9M_RS0100195 or WP_002263127.1) or (WP_002263127.1 or K9M_RS0100195).
- ATP + N2-Formyl-N1-(5-phospho-D-ribosyl)glycinamide + L-glutamine + Water -> ADP + 2-(Formamido)-N1-(5-phospho-D-ribosyl)acetamidine + L-glutamate + proton + hydrogenphosphate in the cytosol. Phosphoribosylformylglycinamidine Synthase (EC 6.3.5.3), encoded by unknown gene and K9M_RS0100170 and K9M_RS0100170.
- ATP + 2-(Formamido)-N1-(5-phospho-D-ribosyl)acetamidine -> ADP + 5-amino-1-(5-phospho-D-ribosyl)imidazole + 2 proton + hydrogenphosphate in the cytosol. phosphoribosylaminoimidazole synthase (EC 6.3.3.1), encoded by (WP_002263128.1 or K9M_RS0100190) or (K9M_RS0100190 or WP_002263128.1).
- 5-amino-1-(5-phospho-D-ribosyl)imidazole + ATP + Bicarbonate -> 5-amino-1-(5-phospho-D-ribosyl)imidazole-4-carboxylate + ADP + proton + hydrogenphosphate in the cytosol. Phosphoribosylaminoimidazole carboxylase (EC 4.1.1.21), encoded by K9M_RS0100260 and K9M_RS0100255.
- 5-amino-1-(5-phospho-D-ribosyl)imidazole-4-carboxylate + L-aspartate + ATP -> (S)-2-[5-Amino-1-(5-phospho-D-ribosyl)imidazole-4-carboxamido]succinate + ADP + proton + hydrogenphosphate in the cytosol. phosphoribosylaminoimidazolesuccinocarboxamide synthase (EC 6.3.2.6), encoded by K9M_RS0100165 or (WP_002263128.1 or K9M_RS0100190).